Path2Models BMID000000142389: Pentose and glucuronate interconversions
Organism: Arthrospira platensis (strain NIES-39 / IAM M-135)
3 reactions and 3 genes.
The model assigns no subsystems; reactions are grouped by the KEGG pathway of their KEGG reaction, so a group may be only a fragment of its pathway. Arrows are two-way because the pipeline did not curate directions.

- D-xylulose 5-phosphate(2-) <=> D-ribulose 5-phosphate(2-) in the intracellular. D-Ribulose-5-phosphate 3-epimerase (EC 5.1.3.1), encoded by NIES39_O06990.
- H(+) + diphosphate(3-) + UDP-D-glucose(2-) <=> H(+) + UTP (3-) + alpha-D-glucose 1-phosphate(2-) in the intracellular. UTP:alpha-D-glucose-1-phosphate uridylyltransferase (EC 2.7.7.9), encoded by NIES39_K04100.
- H2O + UDP-D-glucose(2-) + 2 NAD(+) <=> 3 H(+) + 2 NADH(2-) + UDP-alpha-D-glucuronate(3-) in the intracellular. UDP-glucose:NAD+ 6-oxidoreductase (EC 1.1.1.22), encoded by NIES39_O01630.

Genes: NIES39_O06990, NIES39_K04100, NIES39_O01630